C5-Branched dibasic acid metabolism - Xanthomonas citri pv. citri UI7
KEGG pathway xcu00660
Organism: Xanthomonas citri pv. citri UI7 (Prokaryotes > Bacteria > other Gammaproteobacteria > Xanthomonas)
Genes are placed on KEGG's reference pathway by orthology. The organism may not use every step.
Class: Metabolism > Carbohydrate metabolism

## Isoleucine biosynthesis, pyruvate => 2-oxobutanoate (module M00535, partly present)
1) Pyruvate => (R)-2-Methylmalate. Reaction R07399. No gene is listed for this step.
2) (R)-2-Methylmalate <=> 2-Methylmaleate. (R)-2-Methylmalate <=> 2-Methylmaleate + H2O (R03896, EC 4.2.1.35). Catalysed by 3-isopropylmalate/(R)-2-methylmalate dehydratase large subunit: J159_03618; 3-isopropylmalate/(R)-2-methylmalate dehydratase small subunit: J159_03617.
3) 2-Methylmaleate <=> D-erythro-3-Methylmalate. 2-Methylmaleate + H2O <=> D-erythro-3-Methylmalate (R03898, EC 4.2.1.35). Catalysed by 3-isopropylmalate/(R)-2-methylmalate dehydratase large subunit: J159_03618; 3-isopropylmalate/(R)-2-methylmalate dehydratase small subunit: J159_03617.
4) D-erythro-3-Methylmalate <=> 2-Oxobutanoate. 2-Oxobutanoate + CO2 + NADH + H+ <=> D-erythro-3-Methylmalate + NAD+ (R00994, EC 1.1.1.85). Catalysed by 3-isopropylmalate dehydrogenase: J159_03616.

## Further reactions
Pyruvate => Parapyruvate. Parapyruvate <=> 2 Pyruvate (R00008, EC 4.1.3.17). Catalysed by 4-hydroxy-4-methyl-2-oxoglutarate aldolase: J159_04282.
Pyruvate => (S)-2-Acetolactate. (S)-2-Acetolactate + CO2 <=> 2 Pyruvate (R00226, EC 2.2.1.6). Catalysed by acetolactate synthase I/II/III large subunit: J159_03612; acetolactate synthase II small subunit: J159_03613.
Itaconate <=> Itaconyl-CoA. ATP + Itaconate + CoA <=> ADP + Orthophosphate + Itaconyl-CoA (R02404, EC 6.2.1.5). Catalysed by succinyl-CoA synthetase alpha subunit: J159_03396; succinyl-CoA synthetase beta subunit: J159_03397.
